Model Exported from COBRA Toolbox (Ampholyt/ppa-yli-comparison): Thiamine Metabolism
Organism: an organism or community that the file does not name
18 reactions.

- NADH + 5-amino-1-(5-phospho-D-ribosyl)imidazole → H+ + Phosphate + NAD+ + 4-Amino-5-hydroxymethyl-2-methylpyrimidine + Glycolaldehyde in the cytoplasm. 4-amino-5-hydroxymethyl-2-methylpyrimidine synthetase, no gene assigned.
- ATP + 4-Amino-5-hydroxymethyl-2-methylpyrimidine → H+ + ADP + 4-Amino-2-methyl-5-phosphomethylpyrimidine in the cytoplasm. hydroxymethylpyrimidine kinase (ATP) (EC 2.7.1.49), no gene assigned.
- ATP + 4-Amino-2-methyl-5-phosphomethylpyrimidine → ADP + 2-Methyl-4-amino-5-hydroxymethylpyrimidine diphosphate in the cytoplasm. phosphomethylpyrimidine kinase (EC 2.7.4.7), no gene assigned.
- H+ + 4-Methyl-5-(2-phosphoethyl)-thiazole + 2-Methyl-4-amino-5-hydroxymethylpyrimidine diphosphate → Diphosphate + Thiamin monophosphate in the cytoplasm. thiamine-phosphate diphosphorylase (EC 2.5.1.3), no gene assigned.
- ATP + Thiamin monophosphate ⇌ ADP + Thiamine diphosphate in the cytoplasm. thiamine-phosphate kinase, no gene assigned.
- ATP + Thiamine diphosphate → ADP + Thiamin triphosphate in the cytoplasm. thiamine-diphosphate kinase (EC 2.7.4.15, 2.7.6.2), no gene assigned.
- H2O + Thiamin monophosphate → Phosphate + Thiamine in the cytoplasm. thiamin phosphatase (EC 3.1.3.2), no gene assigned.
- H2O + Thiamine → H+ + 4-Methyl-5-(2-hydroxyethyl)-thiazole + 4-Amino-5-hydroxymethyl-2-methylpyrimidine in the cytoplasm. thiaminase (EC 3.5.99.2), no gene assigned.
- ATP + 4-Methyl-5-(2-hydroxyethyl)-thiazole → H+ + ADP + 4-Methyl-5-(2-phosphoethyl)-thiazole in the cytoplasm. hydroxyethylthiazole kinase (EC 2.7.1.50), no gene assigned.
- ATP + Thiamine → H+ + AMP + Thiamine diphosphate in the cytoplasm. thiamine diphosphokinase (EC 2.7.6.2), no gene assigned.
- Pyridoxal 5'-phosphate + L-Histidine → 4-Amino-2-methyl-5-phosphomethylpyrimidine in the cytoplasm. Pyrimidine moiety synthesis, no gene assigned.
- H2O + Oxygen + D-Alanine → Ammonium + Pyruvate + H2O2 in the cytoplasm. D-alanine oxidase, no gene assigned.
- H2O + Oxygen + D-Phenylalanine ⇌ Ammonium + H2O2 + Phenylpyruvate in the cytoplasm. D-phenylalanine oxidase, no gene assigned.
- 2 H2O + Thiamine diphosphate → 2 Phosphate + H+ + Thiamine in the extracellular. thiamin diphosphatase, extracellular (EC 3.1.3.2), no gene assigned.
- H2O + Thiamin monophosphate → Phosphate + Thiamine in the extracellular. thiamin phosphatase, extracellular (EC 3.1.3.2), no gene assigned.
- NADH + Glycine + L-Cysteine + O-Acetyl-L-homoserine + D-Xylulose 5-phosphate → 3 H2O + CO2 + Ammonium + NAD+ + Pyruvate + Acetate + 4-Aminobutanoate + 4-Methyl-5-(2-phosphoethyl)-thiazole in the cytoplasm. thiazole phosphate synthesis (xylulose 5-phosphate), yeast-specific, no gene assigned.
- NADH + alpha-D-Ribose 5-phosphate + Glycine + L-Cysteine + O-Acetyl-L-homoserine → 3 H2O + CO2 + Ammonium + NAD+ + Pyruvate + Acetate + 4-Aminobutanoate + 4-Methyl-5-(2-phosphoethyl)-thiazole in the cytoplasm. thiazole phosphate synthesis (ribose 5-phosphate), yeast-specifc, no gene assigned.
- L-Cysteine + [Enzyme]-cysteine → L-Alanine + [Enzyme]-S-sulfanylcysteine in the mitochondrion. cysteine synthase, no gene assigned.